One subsystem of 439334.678 (emmamglass/ProbioticsAndWomensHealth), a genome-scale metabolic model of Mycobacterium avium subsp. hominissuis: 7 reactions and 3 genes.
The model file names no subsystems; reactions are grouped by the subsystem or pathway that their identifiers have in BiGG, VMH, KEGG or MetaCyc, so a group may be only a fragment of its pathway.
Identifiers like tbh:Tbon_07320 are KEGG genes, often of other species, which seem to stand in for this genome's matching genes.

1. 5,6-EET hydrolase, EC 3.3.2.10
   5,6-DHET => 5,6-EET + H2O  (cytosol)
   Genes: tbh:Tbon_07320

2. 11,12-EET hydrolase, EC 3.3.2.10
   11,12-DHET => 11,12-EET + H2O  (cytosol)
   Genes: tbh:Tbon_07320

3. 8,9-EET hydrolase, EC 3.3.2.10
   8,9-DHET => 8,9-EET + H2O  (cytosol)
   Genes: tbh:Tbon_07320

4. 14,15-EET hydrolase, EC 3.3.2.10
   14,15-DHET => 14,15-EET + H2O  (cytosol)
   Genes: tbh:Tbon_07320

5. (5Z,13E)-(15S)-9alpha,11alpha,15-trihydroxyprosta-5,13-, EC 1.1.1.184, 1.1.1.189
   Dinoprostone + NADPH + H+ <=> PGF2a + NADP  (cytosol)
   Genes: scu:SCE1572_17400

6. Glutathione: 15-HPETE oxidoreductase, EC 1.11.1.9
   15(S)-HPETE + 2 GSH => Oxidized glutathione + 15(S)-HETE + H2O  (cytosol)
   Genes: mav:MAV_4129

7. Glutathione: 5-HPETE oxidoreductase, EC 1.11.1.9
   5(S)-HPETE + 2 GSH => 5-HETE + H2O + Oxidized glutathione  (cytosol)
   Genes: mav:MAV_4129

Subsystem: Arachidonic acid metabolism